One subsystem of AGORA2 Pseudomonas putida SJTE 1, a genome-scale metabolic model of Pseudomonas putida SJTE 1, version 2.01: 19 reactions and 29 genes.
Reactions are grouped by the subsystem they have in other AGORA2 strains.

- ATP + 5-Phospho-alpha-D-ribose 1-diphosphate => Diphosphate + 1-(5-Phosphoribosyl)-ATP in the cytoplasm. ATP phosphoribosyltransferase (EC 2.4.2.17), encoded by 1193499.3.2232_2.peg or 1193499.3.3443_1.peg.
- H2O + 1-(5-Phosphoribosyl)-ATP => H+ + Diphosphate + 1-(5-Phosphoribosyl)-AMP in the cytoplasm. phosphoribosyl-ATP pyrophosphatase (EC 3.6.1.31), encoded by 1193499.3.2359_4.peg.
- H2O + 1-(5-Phosphoribosyl)-AMP => 1-(5-Phosphoribosyl)-5-[(5-phosphoribosylamino)methylideneamino]imidazole-4-carboxamide in the cytoplasm. phosphoribosyl-AMP cyclohydrolase (EC 3.5.4.19), encoded by 1193499.3.2358_5.peg.
- 1-(5-Phosphoribosyl)-5-[(5-phosphoribosylamino)methylideneamino]imidazole-4-carboxamide <=> 5-[(5-phospho-1-deoxyribulos-1-ylamino)methylideneamino]-1-(5-phosphoribosyl)imidazole-4-carboxamide in the cytoplasm. 1-(5-phosphoribosyl)-5-[(5-phosphoribosylamino)methylideneamino)imidazole-4-carboxamide isomerase (EC 5.3.1.16), encoded by 1193499.3.2436_6.peg.
- L-glutamine + 5-[(5-phospho-1-deoxyribulos-1-ylamino)methylideneamino]-1-(5-phosphoribosyl)imidazole-4-carboxamide => 5-Amino-1-(5-Phospho-D-ribosyl)imidazole-4-carboxamide + D-erythro-1-(Imidazol-4-yl)glycerol 3-phosphate + L-glutamate + H+ in the cytoplasm. Imidazole-glycerol-3-phosphate synthase (EC 2.4.2.-), encoded by 1193499.3.2434_7.peg.
- D-erythro-1-(Imidazol-4-yl)glycerol 3-phosphate => H2O + 3-(Imidazol-4-yl)-2-oxopropyl phosphate in the cytoplasm. imidazoleglycerol-phosphate dehydratase (EC 4.2.1.19), encoded by 1193499.3.2433_8.peg.
- 2-Oxoglutarate + L-Histidinol phosphate <=> L-glutamate + 3-(Imidazol-4-yl)-2-oxopropyl phosphate in the cytoplasm. Histidinol-phosphate aminotransferase (EC 2.6.1.9), encoded by 1193499.3.3445_9.peg.
- H2O + N-Formyl-L-glutamate <=> Formate + L-glutamate in the cytoplasm. Nforglu[c] amidohydrolase (EC 3.5.1.68), encoded by A210_RS25125.
- H2O + L-Histidinol phosphate => L-Histidinol + phosphate in the cytoplasm. histidinol-phosphatase (EC 3.1.3.15), encoded by 1193499.3.1222.peg.
- H2O + L-Histidinol + 2 NAD+ => 3 H+ + L-histidine + 2 NADH in the cytoplasm. histidinol dehydrogenase (EC 1.1.1.23), encoded by 1193499.3.3444_15.peg.
- L-histidine => Ammonium + Urocanate in the cytoplasm. Histidase (EC 4.3.1.3), encoded by A210_RS25140.
- H2O + Urocanate => 4-Imidazolone-5-propanoate in the cytoplasm. Urocanase (EC 4.2.1.49), encoded by A210_RS25145.
- 4-Imidazolone-5-propanoate + H2O => N-Formimidoyl-L-glutamate + H+ in the cytoplasm. Imidazolonepropionase (EC 3.5.2.7), encoded by A210_RS25130.
- N-Formimidoyl-L-glutamate + H2O + H+ => Formamide + L-glutamate in the cytoplasm. formimidoylglutamase (EC 3.5.3.8), no gene assigned.
- N-Formimidoyl-L-glutamate + H2O + H+ <=> N-Formyl-L-glutamate + Ammonium in the cytoplasm. N-Formimino-L-glutamate iminohydrolase (EC 3.5.3.8), encoded by A210_RS25160.
- L-Histidinol + NAD+ <=> H+ + L-Histidinal + NADH in the cytoplasm. L-histidinol:NAD+ oxidoreductase, encoded by A210_RS04835.
- H2O + L-Histidinal + NAD+ => 2 H+ + L-histidine + NADH in the cytoplasm. L-histidinal:NAD+ oxidoreductase, encoded by A210_RS04835.
- H2O + imidazole-4-acetaldehyde + NAD+ => 2 H+ + imidazol-4-ylacetate + NADH in the cytoplasm. Imidazole Acetaldeyde Dehydrogenase (EC 1.2.1.3), encoded by A210_RS11135 or A210_RS25645 or A210_RS15875 or A210_RS10615 or A210_RS14825 or A210_RS10820 or A210_RS02640 or A210_RS03505 or A210_RS26455.
- H2O + Indole-3-acetamide => indole-3-acetate + Ammonium in the cytoplasm. iad[c] amidohydrolase (EC 3.5.1.4), encoded by A210_RS01755 or A210_RS04290 or A210_RS05790 or A210_RS15670.

Subsystem: Histidine metabolism